Phosphonate and phosphinate metabolism in an organism or community that the file does not name
Subsystem of modelSbo (franciscozorrilla/Chalmers-iGEM2018), a genome-scale metabolic model of an organism or community that the file does not name. It holds 18 reactions and 4 genes.

1. choline phosphate cytididyltransferase (r_0274), EC 2.7.7.15
   choline phosphate + CTP + H+ → CDP-choline + diphosphate  (cytoplasm)
   Genes: KQC43699.1 or KQC43872.1
   Note: Reaction included by getModelFromHomology

2. phosphoethanolamine cytidyltransferase (r_0885), EC 2.7.7.14
   CTP + H+ + O-phosphoethanolamine → CDP-ethanolamine + diphosphate  (cytoplasm)
   Genes: KQC43699.1 or KQC43872.1
   Note: Reaction included by getModelFromHomology

3. ethanolaminephosphotransferase (1-16:0, 2-16:1), ER membrane (r_2520), EC 2.7.8.1, 2.7.8.2
   diglyceride (1-16:0, 2-16:1) + CDP-ethanolamine → H+ + CMP + phosphatidylethanolamine (1-16:0, 2-16:1)  (endoplasmic reticulum membrane)
   Genes: KQC41468.1 or KQC43452.1
   Note: Reaction included by getModelFromHomology

4. ethanolaminephosphotransferase (1-16:1, 2-16:1), ER membrane (r_2521), EC 2.7.8.1, 2.7.8.2
   diglyceride (1-16:1, 2-16:1) + CDP-ethanolamine → H+ + CMP + phosphatidylethanolamine (1-16:1, 2-16:1)  (endoplasmic reticulum membrane)
   Genes: KQC41468.1 or KQC43452.1
   Note: Reaction included by getModelFromHomology

5. ethanolaminephosphotransferase (1-18:0, 2-16:1), ER membrane (r_2522), EC 2.7.8.1, 2.7.8.2
   diglyceride (1-18:0, 2-16:1) + CDP-ethanolamine → H+ + CMP + phosphatidylethanolamine (1-18:0, 2-16:1)  (endoplasmic reticulum membrane)
   Genes: KQC41468.1 or KQC43452.1
   Note: Reaction included by getModelFromHomology

6. ethanolaminephosphotransferase (1-18:1, 2-16:1), ER membrane (r_2523), EC 2.7.8.1, 2.7.8.2
   diglyceride (1-18:1, 2-16:1) + CDP-ethanolamine → H+ + CMP + phosphatidylethanolamine (1-18:1, 2-16:1)  (endoplasmic reticulum membrane)
   Genes: KQC41468.1 or KQC43452.1
   Note: Reaction included by getModelFromHomology

7. ethanolaminephosphotransferase (1-16:0, 2-18:1), ER membrane (r_2524), EC 2.7.8.1, 2.7.8.2
   diglyceride (1-16:0, 2-18:1) + CDP-ethanolamine → H+ + CMP + phosphatidylethanolamine (1-16:0, 2-18:1)  (endoplasmic reticulum membrane)
   Genes: KQC41468.1 or KQC43452.1
   Note: Reaction included by getModelFromHomology

8. ethanolaminephosphotransferase (1-16:1, 2-18:1), ER membrane (r_2525), EC 2.7.8.1, 2.7.8.2
   diglyceride (1-16:1, 2-18:1) + CDP-ethanolamine → H+ + CMP + phosphatidylethanolamine (1-16:1, 2-18:1)  (endoplasmic reticulum membrane)
   Genes: KQC41468.1 or KQC43452.1
   Note: Reaction included by getModelFromHomology

9. ethanolaminephosphotransferase (1-18:0, 2-18:1), ER membrane (r_2526), EC 2.7.8.1, 2.7.8.2
   diglyceride (1-18:0, 2-18:1) + CDP-ethanolamine → H+ + CMP + phosphatidylethanolamine (1-18:0, 2-18:1)  (endoplasmic reticulum membrane)
   Genes: KQC41468.1 or KQC43452.1
   Note: Reaction included by getModelFromHomology

10. ethanolaminephosphotransferase (1-18:1, 2-18:1), ER membrane (r_2527), EC 2.7.8.1, 2.7.8.2
   diglyceride (1-18:1, 2-18:1) + CDP-ethanolamine → H+ + CMP + phosphatidylethanolamine (1-18:1, 2-18:1)  (endoplasmic reticulum membrane)
   Genes: KQC41468.1 or KQC43452.1
   Note: Reaction included by getModelFromHomology

11. cholinephosphotransferase (1-16:0, 2-16:1), ER membrane (r_2528), EC 2.7.8.1, 2.7.8.2
   diglyceride (1-16:0, 2-16:1) + CDP-choline → H+ + CMP + phosphatidylcholine (1-16:0, 2-16:1)  (endoplasmic reticulum membrane)
   Genes: KQC41468.1 or KQC43452.1
   Note: Reaction included by getModelFromHomology

12. cholinephosphotransferase (1-16:1, 2-16:1), ER membrane (r_2529), EC 2.7.8.1, 2.7.8.2
   diglyceride (1-16:1, 2-16:1) + CDP-choline → H+ + CMP + phosphatidylcholine (1-16:1, 2-16:1)  (endoplasmic reticulum membrane)
   Genes: KQC41468.1 or KQC43452.1
   Note: Reaction included by getModelFromHomology

13. cholinephosphotransferase (1-18:0, 2-16:1), ER membrane (r_2530), EC 2.7.8.1, 2.7.8.2
   diglyceride (1-18:0, 2-16:1) + CDP-choline → H+ + CMP + phosphatidylcholine (1-18:0, 2-16:1)  (endoplasmic reticulum membrane)
   Genes: KQC41468.1 or KQC43452.1
   Note: Reaction included by getModelFromHomology

14. cholinephosphotransferase (1-18:1, 2-16:1), ER membrane (r_2531), EC 2.7.8.1, 2.7.8.2
   diglyceride (1-18:1, 2-16:1) + CDP-choline → H+ + CMP + phosphatidylcholine (1-18:1, 2-16:1)  (endoplasmic reticulum membrane)
   Genes: KQC41468.1 or KQC43452.1
   Note: Reaction included by getModelFromHomology

15. cholinephosphotransferase (1-16:0, 2-18:1), ER membrane (r_2532), EC 2.7.8.1, 2.7.8.2
   diglyceride (1-16:0, 2-18:1) + CDP-choline → H+ + CMP + phosphatidylcholine (1-16:0, 2-18:1)  (endoplasmic reticulum membrane)
   Genes: KQC41468.1 or KQC43452.1
   Note: Reaction included by getModelFromHomology

16. cholinephosphotransferase (1-16:1, 2-18:1), ER membrane (r_2533), EC 2.7.8.1, 2.7.8.2
   diglyceride (1-16:1, 2-18:1) + CDP-choline → H+ + CMP + phosphatidylcholine (1-16:1, 2-18:1)  (endoplasmic reticulum membrane)
   Genes: KQC41468.1 or KQC43452.1
   Note: Reaction included by getModelFromHomology

17. cholinephosphotransferase (1-18:0, 2-18:1), ER membrane (r_2534), EC 2.7.8.1, 2.7.8.2
   diglyceride (1-18:0, 2-18:1) + CDP-choline → H+ + CMP + phosphatidylcholine (1-18:0, 2-18:1)  (endoplasmic reticulum membrane)
   Genes: KQC41468.1 or KQC43452.1
   Note: Reaction included by getModelFromHomology

18. cholinephosphotransferase (1-18:1, 2-18:1), ER membrane (r_2535), EC 2.7.8.1, 2.7.8.2
   diglyceride (1-18:1, 2-18:1) + CDP-choline → H+ + CMP + phosphatidylcholine (1-18:1, 2-18:1)  (endoplasmic reticulum membrane)
   Genes: KQC41468.1 or KQC43452.1
   Note: Reaction included by getModelFromHomology